Pathway: Chloroalkane and chloroalkene degradation - Mycobacterium intracellulare subsp. yongonense
KEGG pathway myo00625
Organism: Mycobacterium intracellulare subsp. yongonense (Prokaryotes > Bacteria > Actinomycetota > Mycobacterium)
Projected from a reference pathway through KEGG orthologs, so not all of it need apply to this organism.
Class: Metabolism > Xenobiotics biodegradation and metabolism

## Reactions
1,2-Dichloroethane => 2-Chloroethanol. 1,2-Dichloroethane + H2O <=> 2-Chloroethanol + Hydrochloric acid (R05284, EC 3.8.1.5). Catalysed by haloalkane dehalogenase: OEM_03240, OEM_18800.
Chloroacetaldehyde => Chloroacetic acid. Chloroacetaldehyde + NAD+ + H2O <=> Chloroacetic acid + NADH + H+ (R05286, EC 1.2.1.3). Catalysed by aldehyde dehydrogenase (NAD+): OEM_48810, OEM_49910, OEM_50510, OEM_06140, OEM_16600, OEM_08170, OEM_11970, OEM_12640, OEM_16940, OEM_34260, OEM_27130, OEM_15090.
Chloroacetic acid => Glycolate. Chloroacetic acid + H2O <=> Glycolate + Hydrochloric acid (R05287, EC 3.8.1.2). Catalysed by 2-haloacid dehalogenase: OEM_06430, OEM_01530.
trans-1,3-Dichloropropene => trans-3-Chloro-2-propene-1-ol. trans-1,3-Dichloropropene + H2O <=> trans-3-Chloro-2-propene-1-ol + Hydrochloric acid (R05367, EC 3.8.1.5). Catalysed by haloalkane dehalogenase: OEM_03240, OEM_18800.
trans-3-Chloro-2-propene-1-ol => trans-3-Chloroallyl aldehyde. trans-3-Chloro-2-propene-1-ol + NAD+ <=> trans-3-Chloroallyl aldehyde + NADH + H+ (R05233, EC 1.1.1.1). Catalysed by S-(hydroxymethyl)glutathione dehydrogenase / alcohol dehydrogenase: OEM_06070, OEM_18690; alcohol dehydrogenase, propanol-preferring: OEM_25390.
trans-3-Chloroallyl aldehyde => trans-3-Chloroacrylic acid. trans-3-Chloroallyl aldehyde + H2O <=> trans-3-Chloroacrylic acid + 2 H+ (R05237, EC 1.2.1.3). Catalysed by aldehyde dehydrogenase (NAD+): OEM_48810, OEM_49910, OEM_50510, OEM_06140, OEM_16600, OEM_08170, OEM_11970, OEM_12640, OEM_16940, OEM_34260, OEM_27130, OEM_15090.
cis-1,3-Dichloropropene => cis-3-Chloro-2-propene-1-ol. cis-1,3-Dichloropropene + H2O <=> cis-3-Chloro-2-propene-1-ol + Hydrochloric acid (R05368, EC 3.8.1.5). Catalysed by haloalkane dehalogenase: OEM_03240, OEM_18800.
cis-3-Chloro-2-propene-1-ol => cis-3-Chloroallyl aldehyde. cis-3-Chloro-2-propene-1-ol + NAD+ <=> cis-3-Chloroallyl aldehyde + NADH + H+ (R05234, EC 1.1.1.1). Catalysed by S-(hydroxymethyl)glutathione dehydrogenase / alcohol dehydrogenase: OEM_06070, OEM_18690; alcohol dehydrogenase, propanol-preferring: OEM_25390.
cis-3-Chloroallyl aldehyde => cis-3-Chloroacrylic acid. cis-3-Chloroallyl aldehyde + H2O <=> cis-3-Chloroacrylic acid + 2 H+ (R05238, EC 1.2.1.3). Catalysed by aldehyde dehydrogenase (NAD+): OEM_48810, OEM_49910, OEM_50510, OEM_06140, OEM_16600, OEM_08170, OEM_11970, OEM_12640, OEM_16940, OEM_34260, OEM_27130, OEM_15090.
